# Biosynthesis of nucleotide sugars - Alteromonas sp. B31-7
KEGG pathway altb01250
Organism: Alteromonas sp. B31-7 (Prokaryotes > Bacteria > other Gammaproteobacteria > Alteromonas)
Derived from the reference map by orthology, which does not show that the pathway is active here.
Only part of this genome's gene assignments is listed here.
Class: Pathway map

UDP-MurNAc biosynthesis, Fru-6P => UDP-MurNAc (module M00995, complete in this genome):
1. D-Fructose 6-phosphate => D-Glucosamine 6-phosphate. L-Glutamine + D-Fructose 6-phosphate <=> L-Glutamate + D-Glucosamine 6-phosphate (R00768, EC 2.6.1.16). Catalysed by glutamine---fructose-6-phosphate transaminase (isomerizing): glmS (IUA53_19120).
2. D-Glucosamine 6-phosphate => alpha-D-Glucosamine 1-phosphate. alpha-D-Glucosamine 1-phosphate <=> D-Glucosamine 6-phosphate (R02060, EC 5.4.2.10). Catalysed by phosphoglucosamine mutase: glmM (IUA53_08660).
3. alpha-D-Glucosamine 1-phosphate => N-Acetyl-alpha-D-glucosamine 1-phosphate. Acetyl-CoA + alpha-D-Glucosamine 1-phosphate <=> CoA + N-Acetyl-alpha-D-glucosamine 1-phosphate (R05332, EC 2.3.1.157). Catalysed by bifunctional UDP-N-acetylglucosamine pyrophosphorylase / glucosamine-1-phosphate N-acetyltransferase: glmU (IUA53_19135).
4. N-Acetyl-alpha-D-glucosamine 1-phosphate => UDP-N-acetyl-alpha-D-glucosamine. UTP + N-Acetyl-alpha-D-glucosamine 1-phosphate <=> Diphosphate + UDP-N-acetyl-alpha-D-glucosamine (R00416, EC 2.7.7.23). Catalysed by bifunctional UDP-N-acetylglucosamine pyrophosphorylase / glucosamine-1-phosphate N-acetyltransferase: glmU.
5. UDP-N-acetyl-alpha-D-glucosamine => UDP-N-acetyl-3-(1-carboxyvinyl)-D-glucosamine. Phosphoenolpyruvate + UDP-N-acetyl-alpha-D-glucosamine <=> UDP-N-acetyl-3-(1-carboxyvinyl)-D-glucosamine + Orthophosphate (R00660, EC 2.5.1.7). Catalysed by UDP-N-acetylglucosamine 1-carboxyvinyltransferase: murA (IUA53_16270).
6. UDP-N-acetyl-3-(1-carboxyvinyl)-D-glucosamine => UDP-N-acetylmuramate. UDP-N-acetylmuramate + NAD+ <=> UDP-N-acetyl-3-(1-carboxyvinyl)-D-glucosamine + NADH + H+ (R03191, EC 1.3.1.98). Catalysed by UDP-N-acetylmuramate dehydrogenase: murB (IUA53_02795). Alternatively: UDP-N-acetylmuramate + NADP+ <=> UDP-N-acetyl-3-(1-carboxyvinyl)-D-glucosamine + NADPH + H+ (R03192, EC 1.3.1.98). Catalysed by UDP-N-acetylmuramate dehydrogenase: murB.

dTDP-L-Rha biosynthesis, Glc-1P => dTDP-L-Rha (module M00793, complete in this genome):
1. D-Glucose 1-phosphate => dTDP-glucose. dTTP + D-Glucose 1-phosphate <=> Diphosphate + dTDP-glucose (R02328, EC 2.7.7.24). Catalysed by glucose-1-phosphate thymidylyltransferase: rfbA (IUA53_02660).
2. dTDP-glucose => dTDP-4-oxo-6-deoxy-D-glucose. dTDP-glucose <=> dTDP-4-oxo-6-deoxy-D-glucose + H2O (R06513, EC 4.2.1.46). Catalysed by dTDP-glucose 4,6-dehydratase: rfbB (IUA53_02675).
3. dTDP-4-oxo-6-deoxy-D-glucose <=> dTDP-4-dehydro-beta-L-rhamnose (R06514, EC 5.1.3.13). Catalysed by dTDP-4-dehydrorhamnose 3,5-epimerase: rfbC (IUA53_02665).
4. dTDP-4-dehydro-beta-L-rhamnose => dTDP-L-rhamnose. dTDP-L-rhamnose + NADP+ <=> dTDP-4-dehydro-beta-L-rhamnose + NADPH + H+ (R02777, EC 1.1.1.133). Catalysed by dTDP-4-dehydrorhamnose reductase: rfbD (IUA53_02670).

CMP-KDO biosynthesis, ribulose-5P => CMP-KDO (module M00063, complete in this genome):
1. D-Ribulose 5-phosphate => D-Arabinose 5-phosphate. Reaction R01530.
2. D-Arabinose 5-phosphate => 3-Deoxy-D-manno-octulosonate 8-phosphate. 3-Deoxy-D-manno-octulosonate 8-phosphate + Orthophosphate <=> Phosphoenolpyruvate + D-Arabinose 5-phosphate + H2O (R03254, EC 2.5.1.55). Catalysed by 2-dehydro-3-deoxyphosphooctonate aldolase (KDO 8-P synthase): kdsA (IUA53_11795).
3. 3-Deoxy-D-manno-octulosonate 8-phosphate => 3-Deoxy-D-manno-octulosonate. 3-Deoxy-D-manno-octulosonate 8-phosphate + H2O <=> 3-Deoxy-D-manno-octulosonate + Orthophosphate (R03350, EC 3.1.3.45). Catalysed by 3-deoxy-D-manno-octulosonate 8-phosphate phosphatase (KDO 8-P phosphatase): kdsC (IUA53_16315).
4. 3-Deoxy-D-manno-octulosonate => CMP-3-deoxy-D-manno-octulosonate. CTP + 3-Deoxy-D-manno-octulosonate <=> Diphosphate + CMP-3-deoxy-D-manno-octulosonate (R03351, EC 2.7.7.38). Catalysed by 3-deoxy-manno-octulosonate cytidylyltransferase (CMP-KDO synthetase): kdsB (IUA53_08830).

UDP-Glc biosynthesis, Glc => UDP-Glc (module M00549, complete in this genome):
1. alpha-D-Glucose => alpha-D-Glucose 6-phosphate. ATP + alpha-D-Glucose <=> ADP + alpha-D-Glucose 6-phosphate (R01786, EC 2.7.1.2). Catalysed by glucokinase: glk (IUA53_07675).
2. alpha-D-Glucose 6-phosphate => D-Glucose 1-phosphate. Reaction R00959.
3. D-Glucose 1-phosphate => UDP-glucose. UTP + D-Glucose 1-phosphate <=> Diphosphate + UDP-glucose (R00289, EC 2.7.7.9). Catalysed by UTP--glucose-1-phosphate uridylyltransferase: galU (IUA53_15450).

ADP-LDmanHep biosynthesis, sedoheptulose-7P => ADP-LDmanHep (module M00064, partly present):
1. Sedoheptulose 7-phosphate <=> D-glycero-beta-D-manno-Heptose 7-phosphate (R05645, EC 5.3.1.28). Catalysed by D-sedoheptulose 7-phosphate isomerase: IUA53_04435.
2. D-glycero-beta-D-manno-Heptose 7-phosphate => D-glycero-beta-D-manno-Heptose 1,7-bisphosphate. ATP + D-glycero-beta-D-manno-Heptose 7-phosphate <=> ADP + D-glycero-beta-D-manno-Heptose 1,7-bisphosphate (R05646, EC 2.7.1.167). Catalysed by D-beta-D-heptose 7-phosphate kinase / D-beta-D-heptose 1-phosphate adenosyltransferase: hldE (IUA53_05855).
3. D-glycero-beta-D-manno-Heptose 1,7-bisphosphate => D-glycero-beta-D-manno-Heptose 1-phosphate. D-glycero-beta-D-manno-Heptose 1,7-bisphosphate + H2O <=> D-glycero-beta-D-manno-Heptose 1-phosphate + Orthophosphate (R05647, EC 3.1.3.82). Catalysed by D-glycero-D-manno-heptose 1,7-bisphosphate phosphatase: gmhB (IUA53_09190).
4. D-glycero-beta-D-manno-Heptose 1-phosphate => ADP-D-glycero-beta-D-manno-heptose. ATP + D-glycero-beta-D-manno-Heptose 1-phosphate <=> Diphosphate + ADP-D-glycero-beta-D-manno-heptose (R05644, EC 2.7.7.70). Catalysed by D-beta-D-heptose 7-phosphate kinase / D-beta-D-heptose 1-phosphate adenosyltransferase: hldE.
5. ADP-D-glycero-beta-D-manno-heptose => ADP-L-glycero-beta-D-manno-heptose. Reaction R05176.

GDP-DDmanHep biosynthesis, sedoheptulose-7P => GDP-DDmanHep (module M01028, partly present):
1. Sedoheptulose 7-phosphate <=> D-glycero-alpha-D-manno-Heptose 7-phosphate (R09769, EC 5.3.1.28). Catalysed by D-sedoheptulose 7-phosphate isomerase: IUA53_04435.
2. D-glycero-alpha-D-manno-Heptose 7-phosphate => D-glycero-alpha-D-manno-Heptose 1,7-bisphosphate. Reaction R09770.
3. D-glycero-alpha-D-manno-Heptose 1,7-bisphosphate => D-glycero-alpha-D-manno-Heptose 1-phosphate. D-glycero-alpha-D-manno-Heptose 1,7-bisphosphate + H2O <=> D-glycero-alpha-D-manno-Heptose 1-phosphate + Orthophosphate (R09771, EC 3.1.3.83). Catalysed by D-glycero-D-manno-heptose 1,7-bisphosphate phosphatase: gmhB.
4. D-glycero-alpha-D-manno-Heptose 1-phosphate => GDP-D-glycero-alpha-D-manno-heptose. Reaction R09772.

Further reactions:
* UDP-N-acetyl-alpha-D-glucosamine => UDP-2-acetamido-2,6-dideoxy-beta-L-arabino-hexos-4-ulose. UDP-N-acetyl-alpha-D-glucosamine <=> UDP-2-acetamido-2,6-dideoxy-beta-L-arabino-hexos-4-ulose + H2O (R09697, EC 4.2.1.115). Catalysed by UDP-N-acetylglucosamine 4,6-dehydratase: pseB (IUA53_15040).
* UDP-2,3-diacetamido-2,3-dideoxy-alpha-D-glucuronate <=> UDP-2,3-diacetamido-2,3-dideoxy-alpha-D-mannuronate (R09600, EC 5.1.3.23). Catalysed by UDP-GlcNAc3NAcA epimerase: wecB (IUA53_14965).
* alpha-D-Galactose => alpha-D-Galactose 1-phosphate. ATP + alpha-D-Galactose <=> ADP + alpha-D-Galactose 1-phosphate (R01092, EC 2.7.1.6). Catalysed by galactokinase: galK (IUA53_01155).
* UDP-glucose <=> UDP-alpha-D-galactose (R00291, EC 5.1.3.2). Catalysed by UDP-glucose 4-epimerase: galE (IUA53_15505).
* D-Glucose 1-phosphate => ADP-glucose. ATP + D-Glucose 1-phosphate <=> Diphosphate + ADP-glucose (R00948, EC 2.7.7.27). Catalysed by glucose-1-phosphate adenylyltransferase: glgC (IUA53_11195).
* alpha-D-Glucose 6-phosphate <=> D-Fructose 6-phosphate (R13199, EC 5.3.1.9). Catalysed by glucose-6-phosphate isomerase: pgi (IUA53_04575).
* D-Fructose => D-Fructose 6-phosphate. ATP + D-Fructose <=> ADP + D-Fructose 6-phosphate (R00760, EC 2.7.1.4). Catalysed by fructokinase: IUA53_00715, IUA53_18400.

Modules complete in this genome:
* CMP-KDO biosynthesis, ribulose-5P => CMP-KDO (M00063)
* UDP-Glc biosynthesis, Glc => UDP-Glc (M00549)
* UDP-Gal biosynthesis, Gal => UDP-Gal (M00554)
* dTDP-L-Rha biosynthesis, Glc-1P => dTDP-L-Rha (M00793)
* UDP-GlcNAc biosynthesis, prokaryotes, Fru-6P => UDP-GlcNAc (M00909)
* UDP-MurNAc biosynthesis, Fru-6P => UDP-MurNAc (M00995)
